Phenylalanine metabolism in Streptococcus mutans TCI 234
Subsystem of AGORA2 Streptococcus mutans TCI 234, a genome-scale metabolic model of Streptococcus mutans TCI 234, version 2.01. It holds 13 reactions and 22 genes.

1. 3-deoxy-D-arabino-heptulosonate 7-phosphate synthetase, EC 4.1.2.15
   D-Erythrose 4-phosphate + H2O + Phosphoenolpyruvate => 2-Dehydro-3-deoxy-D-arabino-heptonate 7-phosphate + phosphate  (cytosol)
   Genes: unknown gene and (KAI_RS0107965 or KAI_RS0107955) and unknown gene

2. 3-dehydroquinate synthase, EC 4.2.3.4
   2-Dehydro-3-deoxy-D-arabino-heptonate 7-phosphate => 3-Dehydroquinate + phosphate  (cytosol)
   Genes: aroB [WP_002267405.1] or KAI_RS0103420

3. 3-dehydroquinate dehydratase, irreversible, EC 4.2.1.10
   3-Dehydroquinate => 3-Dehydroshikimate + H2O  (cytosol)
   Genes: KAI_RS0103410 or WP_002265023.1

4. shikimate dehydrogenase, EC 1.1.1.25
   3-Dehydroshikimate + H+ + NADPH <=> NADP+ + Shikimate  (cytosol)
   Genes: KAI_RS0103415 or WP_002271131.1

5. shikimate kinase, EC 2.7.1.71
   ATP + Shikimate => ADP + H+ + Shikimate 5-phosphate  (cytosol)
   Genes: KAI_RS0103445 or I6L88_RS05300 [WP_002264792.1]

6. 3-phosphoshikimate 1-carboxyvinyltransferase, EC 2.5.1.19
   Phosphoenolpyruvate + Shikimate 5-phosphate <=> 5-O-(1-Carboxyvinyl)-3-phosphoshikimate + phosphate  (cytosol)
   Genes: KAI_RS0103440

7. chorismate synthase, EC 4.2.3.5
   5-O-(1-Carboxyvinyl)-3-phosphoshikimate => chorismate + phosphate  (cytosol)
   Genes: KAI_RS0103425 or WP_002264796.1

8. chorismate mutase, EC 5.4.99.5
   chorismate => Prephenate  (cytosol)
   Genes: WP_002262050.1 or I6L88_RS03090 [WP_002263155.1]

9. L-arogenate:2-oxoglutarate aminotransferase, EC 2.6.1.57
   L-Arogenate + Oxaloacetate <=> L-aspartate + Prephenate  (cytosol)
   Genes: KAI_RS0100140

10. prephenate dehydratase, EC 4.2.1.51
   H+ + Prephenate => CO2 + H2O + keto-phenylpyruvate  (cytosol)
   Genes: KAI_RS0103450 or pheA [WP_002264791.1]

11. Phenylalanine Transaminase, EC 2.6.1.1, 2.6.1.42, 2.6.1.5, 2.6.1.57, 2.6.1.58, 2.6.1.9
   2-Oxoglutarate + L-phenylalanine <=> L-glutamate + keto-phenylpyruvate  (cytosol)
   Genes: KAI_RS0100140 or (KAI_RS0105590 and unknown gene)

12. 3,4-Dihydroxy-L-phenylalanine:2-oxoglutarate aminotransferase
   2 L-dopa + 2 2-Oxoglutarate <=> 2 3-(4-hydroxyphenyl)pyruvate + 2 L-glutamate + O2  (cytosol)
   Genes: WP_002271033.1

13. L-Phenylalanine Carboxy-Lyase, EC 4.1.1.28, 4.1.1.53
   H+ + L-phenylalanine => CO2 + 2-phenylethanamine  (cytosol)
   Genes: ppc [WP_002266077.1] or KAI_RS0103135

Genes: WP_002262050.1, I6L88_RS03090, KAI_RS0103425, WP_002264796.1, KAI_RS0107965, KAI_RS0107955, WP_002271033.1, aroB, KAI_RS0103420, KAI_RS0103410, WP_002265023.1, KAI_RS0100140, KAI_RS0105590, ppc, KAI_RS0103135, KAI_RS0103450, pheA, KAI_RS0103440, KAI_RS0103415, WP_002271131.1, KAI_RS0103445, I6L88_RS05300